A KEGG organism pathway
Organism: Leuconostoc mesenteroides KFRI-MG (Prokaryotes > Bacteria > Bacilli > Leuconostoc)
Projected from a reference pathway through KEGG orthologs, so not all of it need apply to this organism.

[Reaction sequence 1]
Step 1: Pyruvate + Thiamin diphosphate => 2-(alpha-Hydroxyethyl)thiamine diphosphate. Pyruvate + Thiamin diphosphate <=> 2-(alpha-Hydroxyethyl)thiamine diphosphate + CO2 (R00014, EC 1.2.4.1). Catalysed by pyruvate dehydrogenase E1 component subunit alpha: LMES_0662; pyruvate dehydrogenase E1 component subunit beta: LMES_0663.
Step 2: 2-(alpha-Hydroxyethyl)thiamine diphosphate + Enzyme N6-(lipoyl)lysine <=> [Dihydrolipoyllysine-residue acetyltransferase] S-acetyldihydrolipoyllysine + Thiamin diphosphate (R03270, EC 1.2.4.1). Catalysed by pyruvate dehydrogenase E1 component subunit alpha: LMES_0662; pyruvate dehydrogenase E1 component subunit beta: LMES_0663.
Step 3: [Dihydrolipoyllysine-residue acetyltransferase] S-acetyldihydrolipoyllysine => Acetyl-CoA + Enzyme N6-(dihydrolipoyl)lysine. Acetyl-CoA + Enzyme N6-(dihydrolipoyl)lysine <=> CoA + [Dihydrolipoyllysine-residue acetyltransferase] S-acetyldihydrolipoyllysine (R02569, EC 2.3.1.12). Catalysed by pyruvate dehydrogenase E2 component (dihydrolipoyllysine-residue acetyltransferase): LMES_0664.
* Alternative to steps 1-3: Pyruvate => Acetyl-CoA. Pyruvate + CoA + NAD+ <=> Acetyl-CoA + CO2 + NADH + H+ (R00209, EC 1.2.1.104). Catalysed by pyruvate dehydrogenase E1 component subunit alpha: LMES_0662; pyruvate dehydrogenase E1 component subunit beta: LMES_0663; dihydrolipoyl dehydrogenase: LMES_0665; pyruvate dehydrogenase E2 component (dihydrolipoyllysine-residue acetyltransferase): LMES_0664.
Step 4: Enzyme N6-(dihydrolipoyl)lysine <=> Enzyme N6-(lipoyl)lysine. Enzyme N6-(dihydrolipoyl)lysine + NAD+ <=> Enzyme N6-(lipoyl)lysine + NADH + H+ (R07618, EC 1.8.1.4). Catalysed by dihydrolipoyl dehydrogenase: LMES_0665.

[Further reactions]
* Dihydrolipoylprotein <=> Lipoylprotein. Dihydrolipoylprotein + NAD+ <=> Lipoylprotein + NADH + H+ (R03815, EC 1.8.1.4). Catalysed by dihydrolipoyl dehydrogenase: LMES_0665.
* (R)-Lipoate => Lipoyl-AMP. ATP + (R)-Lipoate <=> Diphosphate + Lipoyl-AMP (R07770, EC 6.3.1.20). Catalysed by lipoate---protein ligase: LMES_0661.
* Octanoic acid => [Lipoyl-carrier protein E2]-N6-octanoyl-L-lysine. ATP + Octanoic acid + Lipoyl-carrier protein E2 <=> [Lipoyl-carrier protein E2]-N6-octanoyl-L-lysine + AMP + Diphosphate (R12429, EC 6.3.1.20). Catalysed by lipoate---protein ligase: LMES_0661.
* (R)-Lipoate => Lipoylprotein. ATP + (R)-Lipoate + Glycine cleavage system H <=> Lipoylprotein + AMP + Diphosphate (R12433, EC 6.3.1.20). Catalysed by lipoate---protein ligase: LMES_0661.
* Dihydrolipoate => Dihydrolipoyl-AMP. ATP + Dihydrolipoate <=> Dihydrolipoyl-AMP + Diphosphate (R12434). Catalysed by lipoate---protein ligase: LMES_0661.
* (R)-Lipoate => Enzyme N6-(lipoyl)lysine. ATP + (R)-Lipoate + Lipoyl-carrier protein E2 <=> Enzyme N6-(lipoyl)lysine + AMP + Diphosphate (R12449, EC 6.3.1.20). Catalysed by lipoate---protein ligase: LMES_0661.

The pathway described above: Lipoic acid metabolism - Leuconostoc mesenteroides KFRI-MG
KEGG pathway lmk00785
Class: Metabolism > Metabolism of cofactors and vitamins

[Modules complete in this genome]
* Pyruvate oxidation, pyruvate => acetyl-CoA (M00307)
